One subsystem of Shigella flexneri 2a str. 301_GCF_000006925.2.seed (wupeng1998/PEAR), a genome-scale metabolic model of Shigella flexneri 2a str. 301: 3 reactions and 2 genes.
The model file names no subsystems; reactions are grouped by the subsystem or pathway that their identifiers have in BiGG, VMH, KEGG or MetaCyc, so a group may be only a fragment of its pathway.

1. L-tryptophan indole-lyase (deaminating; pyruvate-forming), EC 4.1.99.1
   H2O + L-Tryptophan => NH3 + Pyruvate + indol  (cytosol)
   Genes: tnaA

2. Indole-3-acetamide amidohydrolase, EC 3.5.1.4
   H2O + Indole-3-acetamide => NH3 + Indoleacetate  (cytosol)
   Genes: yafV

3. rxn02989
   2-Amino-3-carboxymuconate semialdehyde => H2O + Quinolinate  (cytosol)

Subsystem: Tryptophan metabolism